One subsystem of AGORA 1.03 Tatumella ptyseos ATCC 33301, a genome-scale metabolic model of Tatumella ptyseos ATCC 33301: 9 reactions and 9 genes.

reaction | equation | compartment | EC | gene rule | PMID
arabinose-5-phosphate isomerase | D-ribulose 5-phosphate(2-) <-> D-Arabinose 5-phosphate | cytosol | 5.3.1.13 | g.206562.CDS.791 | -
D-arabitol dehydrogenase | D-Arabitol + NAD+ <-> H+ + NADH + D-xylulose | cytosol | 1.1.1.11 | g.206562.CDS.3524 or g.206562.CDS.3524 | -
xylose isomerase | aldehydo-D-xylose <-> D-xylulose | cytosol | 5.3.1.5 | g.206562.CDS.824 | -
L-arabinose isomerase | L-arabinose <-> L-Ribulose | cytosol | 5.3.1.4, 5.3.1.5 | g.206562.CDS.249 | -
D ribose aldose ketose isomerase | D-ribose <-> D-ribulose | cytosol | - | g.206562.CDS.1753 | -
ATP:D-ribulose-5-phosphate 1-phosphotransferase | ATP + D-ribulose 5-phosphate(2-) <-> ADP + H+ + D-Ribulose 1,5-bisphosphate | cytosol | - | g.206562.CDS.274 | -
L-ribulose-5-phosphate 3-epimerase | L-Ribulose 5-phosphate <-> L-Xylulose 5-phosphate | cytosol | - | g.206562.CDS.2160 | -
L-ribulose-phosphate 4-epimerase | L-Ribulose 5-phosphate <-> D-xylulose 5-phosphate(2-) | cytosol | 5.1.3.4 | g.206562.CDS.1979 | -
UDPglucoseNAD+ oxidoreductase | H2O + 2 NAD+ + UDPglucose <-> 3 H+ + 2 NADH + UDP-D-glucuronate | cytosol | - | g.206562.CDS.825 | -

Subsystem: Pentose and glucuronate interconversions